akk_GCF_023516715.1 (Zhangjyfree/fast-mic-manuscript), a genome-scale metabolic model of an organism or community that the file does not name: subsystems with one or two reactions (part 3 of 3)

adeninyl adenosylcobamide biosynthesis from adenosylcobinamide-GDP
1. Nicotinate-nucleotide:dimethylbenzimidazole phospho-D-ribosyltransferase (rxn02897_c0), EC 2.4.2.21
   Nicotinate ribonucleotide + Dimethylbenzimidazole ⇌ H+ + Niacin + alpha-Ribazole 5'-phosphate  (cytosol)
   Genes: NZ_JAMGSI010000001_1_499
2. Nicotinate-nucleotide 5-hydroxybenzimidazole phosphoribosyltransferase (rxn10582_c0), EC 2.4.2.21
   Nicotinate ribonucleotide + 5-hydroxybenzimidazole → H+ + Niacin + N1-(5-Phospho-alpha-D-ribosyl)-5-hydroxybenzimidazole  (cytosol)
   Genes: NZ_JAMGSI010000001_1_499

2-methyladeninyl adenosylcobamide biosynthesis from adenosylcobinamide-GDP
1. Nicotinate-nucleotide:dimethylbenzimidazole phospho-D-ribosyltransferase (rxn02897_c0), EC 2.4.2.21
   Nicotinate ribonucleotide + Dimethylbenzimidazole ⇌ H+ + Niacin + alpha-Ribazole 5'-phosphate  (cytosol)
   Genes: NZ_JAMGSI010000001_1_499
2. Nicotinate-nucleotide 5-hydroxybenzimidazole phosphoribosyltransferase (rxn10582_c0), EC 2.4.2.21
   Nicotinate ribonucleotide + 5-hydroxybenzimidazole → H+ + Niacin + N1-(5-Phospho-alpha-D-ribosyl)-5-hydroxybenzimidazole  (cytosol)
   Genes: NZ_JAMGSI010000001_1_499

5-methoxy-6-methylbenzimidazolyl adenosylcobamide biosynthesis from adenosylcobinamide-GDP
1. Nicotinate-nucleotide:dimethylbenzimidazole phospho-D-ribosyltransferase (rxn02897_c0), EC 2.4.2.21
   Nicotinate ribonucleotide + Dimethylbenzimidazole ⇌ H+ + Niacin + alpha-Ribazole 5'-phosphate  (cytosol)
   Genes: NZ_JAMGSI010000001_1_499
2. Nicotinate-nucleotide 5-hydroxybenzimidazole phosphoribosyltransferase (rxn10582_c0), EC 2.4.2.21
   Nicotinate ribonucleotide + 5-hydroxybenzimidazole → H+ + Niacin + N1-(5-Phospho-alpha-D-ribosyl)-5-hydroxybenzimidazole  (cytosol)
   Genes: NZ_JAMGSI010000001_1_499

5-methoxybenzimidazolyl adenosylcobamide biosynthesis from adenosylcobinamide-GDP
1. Nicotinate-nucleotide:dimethylbenzimidazole phospho-D-ribosyltransferase (rxn02897_c0), EC 2.4.2.21
   Nicotinate ribonucleotide + Dimethylbenzimidazole ⇌ H+ + Niacin + alpha-Ribazole 5'-phosphate  (cytosol)
   Genes: NZ_JAMGSI010000001_1_499
2. Nicotinate-nucleotide 5-hydroxybenzimidazole phosphoribosyltransferase (rxn10582_c0), EC 2.4.2.21
   Nicotinate ribonucleotide + 5-hydroxybenzimidazole → H+ + Niacin + N1-(5-Phospho-alpha-D-ribosyl)-5-hydroxybenzimidazole  (cytosol)
   Genes: NZ_JAMGSI010000001_1_499

5-methylbenzimidazolyl adenosylcobamide biosynthesis from adenosylcobinamide-GDP
1. Nicotinate-nucleotide:dimethylbenzimidazole phospho-D-ribosyltransferase (rxn02897_c0), EC 2.4.2.21
   Nicotinate ribonucleotide + Dimethylbenzimidazole ⇌ H+ + Niacin + alpha-Ribazole 5'-phosphate  (cytosol)
   Genes: NZ_JAMGSI010000001_1_499
2. Nicotinate-nucleotide 5-hydroxybenzimidazole phosphoribosyltransferase (rxn10582_c0), EC 2.4.2.21
   Nicotinate ribonucleotide + 5-hydroxybenzimidazole → H+ + Niacin + N1-(5-Phospho-alpha-D-ribosyl)-5-hydroxybenzimidazole  (cytosol)
   Genes: NZ_JAMGSI010000001_1_499

5-hydroxybenzimidazolyl adenosylcobamide biosynthesis from adenosylcobinamide-GDP
1. Nicotinate-nucleotide:dimethylbenzimidazole phospho-D-ribosyltransferase (rxn02897_c0), EC 2.4.2.21
   Nicotinate ribonucleotide + Dimethylbenzimidazole ⇌ H+ + Niacin + alpha-Ribazole 5'-phosphate  (cytosol)
   Genes: NZ_JAMGSI010000001_1_499
2. Nicotinate-nucleotide 5-hydroxybenzimidazole phosphoribosyltransferase (rxn10582_c0), EC 2.4.2.21
   Nicotinate ribonucleotide + 5-hydroxybenzimidazole → H+ + Niacin + N1-(5-Phospho-alpha-D-ribosyl)-5-hydroxybenzimidazole  (cytosol)
   Genes: NZ_JAMGSI010000001_1_499

benzimidazolyl adenosylcobamide biosynthesis from adenosylcobinamide-GDP
1. Nicotinate-nucleotide:dimethylbenzimidazole phospho-D-ribosyltransferase (rxn02897_c0), EC 2.4.2.21
   Nicotinate ribonucleotide + Dimethylbenzimidazole ⇌ H+ + Niacin + alpha-Ribazole 5'-phosphate  (cytosol)
   Genes: NZ_JAMGSI010000001_1_499
2. Nicotinate-nucleotide 5-hydroxybenzimidazole phosphoribosyltransferase (rxn10582_c0), EC 2.4.2.21
   Nicotinate ribonucleotide + 5-hydroxybenzimidazole → H+ + Niacin + N1-(5-Phospho-alpha-D-ribosyl)-5-hydroxybenzimidazole  (cytosol)
   Genes: NZ_JAMGSI010000001_1_499

2-aminoethylphosphonate degradation II
1. (2-Aminoethyl)phosphonate:pyruvate aminotransferase (rxn02900_c0), EC 2.6.1.37
   Pyruvate + Ciliatine ⇌ L-Alanine + Phosphonoacetaldehyde  (cytosol)
   Genes: NZ_JAMGSI010000002_1_266

2-aminoethylphosphonate biosynthesis
1. (2-Aminoethyl)phosphonate:pyruvate aminotransferase (rxn02900_c0), EC 2.6.1.37
   Pyruvate + Ciliatine ⇌ L-Alanine + Phosphonoacetaldehyde  (cytosol)
   Genes: NZ_JAMGSI010000002_1_266

L-arginine degradation II (AST pathway)
1. N2-succinyl-L-ornithine:2-oxoglutarate 5-aminotransferase (rxn02944_c0), EC 2.6.1.81
   2-Oxoglutarate + N2-Succinyl-L-ornithine ⇌ L-Glutamate + N-Succinyl-L-glutamate 5-semialdehyde  (cytosol)
   Genes: NZ_JAMGSI010000002_1_410

D-phenylglycine degradation
1. D-4-Hydroxyphenylglycine:2-oxoglutarate aminotransferase (rxn02956_c0), EC 2.6.1.72
   2-Oxoglutarate + D-4-Hydroxyphenylglycine ⇌ L-Glutamate + 4-Hydroxybenzoylformate  (cytosol)
   Genes: NZ_JAMGSI010000002_1_977

UDP-N,N'-diacetylbacillosamine biosynthesis
1. UDP-2-acetamido-4-amino-2,4,6-trideoxyglucose:2-oxoglutarate aminotransferase (rxn03122_c0), EC 2.6.1.34
   2-Oxoglutarate + UDP-2-acetamido-4-amino-2,4,6-trideoxyglucose ⇌ L-Glutamate + UDP-2-acetamido-4-dehydro-2,6-dideoxyglucose  (cytosol)
   Genes: NZ_JAMGSI010000001_1_215

CMP-diacetamido-8-epilegionaminic acid biosynthesis
1. UDP-2-acetamido-4-amino-2,4,6-trideoxyglucose:2-oxoglutarate aminotransferase (rxn03122_c0), EC 2.6.1.34
   2-Oxoglutarate + UDP-2-acetamido-4-amino-2,4,6-trideoxyglucose ⇌ L-Glutamate + UDP-2-acetamido-4-dehydro-2,6-dideoxyglucose  (cytosol)
   Genes: NZ_JAMGSI010000001_1_215

lactose degradation II
1. 3-Ketolactose galactohydrolase (rxn03273_c0), EC 3.2.1.23
   H2O + 3-Ketolactose → beta-D-Glucose + 3-Keto-beta-D-galactose  (cytosol)
   Genes: NZ_JAMGSI010000001_1_476 or NZ_JAMGSI010000001_1_504 or NZ_JAMGSI010000002_1_463 or NZ_JAMGSI010000002_1_531 or NZ_JAMGSI010000002_1_832 or NZ_JAMGSI010000003_1_88

(5R)-carbapenem carboxylate biosynthesis
1. L-erythro-4-Hydroxyglutamate:NAD+ oxidoreductase (rxn03424_c0), EC 1.2.1.88
   2 H+ + NADH + 4-Hydroxy-L-glutamate ⇌ H2O + NAD + L-4-Hydroxyglutamatesemialdehyde  (cytosol)
   Genes: NZ_JAMGSI010000001_1_1085
2. proline oxidase (rxn13741_c0), EC 1.5.5.2
   L-Proline + Ubiquinone-8 → H+ + 1-Pyrroline-5-carboxylate + Ubiquinol-8  (cytosol)
   Genes: NZ_JAMGSI010000001_1_1085

proline to cytochrome bo oxidase electron transfer
1. L-erythro-4-Hydroxyglutamate:NAD+ oxidoreductase (rxn03424_c0), EC 1.2.1.88
   2 H+ + NADH + 4-Hydroxy-L-glutamate ⇌ H2O + NAD + L-4-Hydroxyglutamatesemialdehyde  (cytosol)
   Genes: NZ_JAMGSI010000001_1_1085
2. proline oxidase (rxn13741_c0), EC 1.5.5.2
   L-Proline + Ubiquinone-8 → H+ + 1-Pyrroline-5-carboxylate + Ubiquinol-8  (cytosol)
   Genes: NZ_JAMGSI010000001_1_1085

adenosylcobinamide-GDP biosynthesis from cobyrinate a,c-diamide
1. Adenosyl cobinamide phosphate guanyltransferase (rxn03537_c0), EC 2.7.7.62
   GTP + Adenosyl cobinamide phosphate ⇌ PPi + Adenosylcobinamide-GDP  (cytosol)
   Genes: NZ_JAMGSI010000001_1_496
2. adenosylcobyric acid synthase (glutamine-hydrolysing) (rxn03540_c0), EC 6.3.5.10
   4 H2O + 4 ATP + 4 L-Glutamine + Adenosyl cobyrinate diamide → 4 Phosphate + 4 H+ + 4 ADP + 4 L-Glutamate + Adenosylcobyric acid  (cytosol)
   Genes: NZ_JAMGSI010000001_1_501

adenosylcobinamide-GDP salvage from cobinamide I
1. Adenosyl cobinamide phosphate guanyltransferase (rxn03537_c0), EC 2.7.7.62
   GTP + Adenosyl cobinamide phosphate ⇌ PPi + Adenosylcobinamide-GDP  (cytosol)
   Genes: NZ_JAMGSI010000001_1_496

adenosylcobinamideGDP salvage from cobinamide II
1. Adenosyl cobinamide phosphate guanyltransferase (rxn03537_c0), EC 2.7.7.62
   GTP + Adenosyl cobinamide phosphate ⇌ PPi + Adenosylcobinamide-GDP  (cytosol)
   Genes: NZ_JAMGSI010000001_1_496

adenosylcobinamide-GDP salvage from assorted adenosylcobamides
1. Adenosyl cobinamide phosphate guanyltransferase (rxn03537_c0), EC 2.7.7.62
   GTP + Adenosyl cobinamide phosphate ⇌ PPi + Adenosylcobinamide-GDP  (cytosol)
   Genes: NZ_JAMGSI010000001_1_496

4-aminobenzoate biosynthesis II
1. 4-amino-4-deoxychorismate pyruvate-lyase (rxn03841_c0), EC 4.1.3.38
   ADC → H+ + Pyruvate + ABEE  (cytosol)
   Genes: NZ_JAMGSI010000002_1_595

PYR-TO-BUT-NADPH
1. (S)-3-Hydroxybutanoyl-CoA:NADP+ oxidoreductase (rxn03861_c0), EC 1.1.1.36
   2 H+ + NADPH + Acetoacetyl-CoA → NADP + 3-Hydroxybutanoyl-CoA  (cytosol)
   Genes: NZ_JAMGSI010000002_1_277

benzoyl-CoA degradation III (anaerobic)
1. rxn03864 (rxn03864_c0), EC 1.1.1.-
   NAD + 2-Hydroxycyclohexane-1-carboxyl-CoA ⇌ H+ + NADH + 2-Oxocyclohexane-1-carbonyl-CoA  (cytosol)
   Genes: NZ_JAMGSI010000002_1_519
2. rxn03871 (rxn03871_c0), EC 3.1.2.-
   H2O + 2-Oxocyclohexane-1-carbonyl-CoA → 2 H+ + Pimeloyl-CoA  (cytosol)
   Genes: NZ_JAMGSI010000003_1_141

D-arabitol degradation
1. D-arabinitol:NAD 4-oxidoreductase (rxn03883_c0), EC 1.1.1.11
   NAD + D-Lyxitol ⇌ H+ + NADH + D-Lyxulose  (cytosol)
   Genes: NZ_JAMGSI010000001_1_1414

GDP-D-glycero-alpha-D-manno-heptose biosynthesis
1. D-glycero-beta-D-manno-heptose-7-phosphate aldose-ketose-isomerase (rxn03917_c0), EC 5.3.1.28
   Sedoheptulose7-phosphate ⇌ D-Glycero-D-manno-heptose7-phosphate  (cytosol)
   Genes: NZ_JAMGSI010000002_1_980

taurine degradation I
1. taurine:pyruvate aminotransferase (rxn03924_c0), EC 2.6.1.77
   Pyruvate + Taurine ⇌ L-Alanine + Sulfoacetaldehyde  (cytosol)
   Genes: NZ_JAMGSI010000002_1_899

hypotaurine degradation
1. taurine:pyruvate aminotransferase (rxn03924_c0), EC 2.6.1.77
   Pyruvate + Taurine ⇌ L-Alanine + Sulfoacetaldehyde  (cytosol)
   Genes: NZ_JAMGSI010000002_1_899

aminopropanol phosphate biosynthesis I
1. L-threonine-O-3-phosphate carboxy-lyase (rxn04385_c0), EC 4.1.1.81
   H+ + L-Threonine phosphate → CO2 + (R)-1-Aminopropan-2-yl phosphate  (cytosol)
   Genes: NZ_JAMGSI010000001_1_501

pyoverdine I biosynthesis
1. L-2,4-diaminobutyrate:2-oxoglutarate 4-aminotransferase (rxn04786_c0), EC 2.6.1.76
   L-Glutamate + L-Aspartate4-semialdehyde ⇌ 2-Oxoglutarate + L-2,4-Diaminobutyrate  (cytosol)
   Genes: NZ_JAMGSI010000002_1_899

rhizobactin 1021 biosynthesis
1. L-2,4-diaminobutyrate:2-oxoglutarate 4-aminotransferase (rxn04786_c0), EC 2.6.1.76
   L-Glutamate + L-Aspartate4-semialdehyde ⇌ 2-Oxoglutarate + L-2,4-Diaminobutyrate  (cytosol)
   Genes: NZ_JAMGSI010000002_1_899

ectoine degradation
1. L-2,4-diaminobutyrate:2-oxoglutarate 4-aminotransferase (rxn04786_c0), EC 2.6.1.76
   L-Glutamate + L-Aspartate4-semialdehyde ⇌ 2-Oxoglutarate + L-2,4-Diaminobutyrate  (cytosol)
   Genes: NZ_JAMGSI010000002_1_899

baumannoferrin biosynthesis
1. L-2,4-diaminobutyrate:2-oxoglutarate 4-aminotransferase (rxn04786_c0), EC 2.6.1.76
   L-Glutamate + L-Aspartate4-semialdehyde ⇌ 2-Oxoglutarate + L-2,4-Diaminobutyrate  (cytosol)
   Genes: NZ_JAMGSI010000002_1_899

thiosulfate oxidation II (via tetrathionate)
1. thiosulfate:6-decylubiquinone oxidoreductase (rxn04961_c0), EC 1.8.5.2
   2 H2S2O3 + Decylubiquinone ⇌ Tetrathionate + Decylubiquinol  (cytosol)
   Genes: NZ_JAMGSI010000001_1_437

bryostatin biosynthesis
1. Malonyl-CoA:[acyl-carrier-protein] S-malonyltransferase (rxn05465_c0), EC 2.3.1.85, 2.3.1.86
   Malonyl-CoA + ACP → CoA + Malonyl-acyl-carrierprotein-  (cytosol)
   Genes: NZ_JAMGSI010000002_1_710

pederin biosynthesis
1. Malonyl-CoA:[acyl-carrier-protein] S-malonyltransferase (rxn05465_c0), EC 2.3.1.85, 2.3.1.86
   Malonyl-CoA + ACP → CoA + Malonyl-acyl-carrierprotein-  (cytosol)
   Genes: NZ_JAMGSI010000002_1_710

PWY-8438
1. Malonyl-CoA:[acyl-carrier-protein] S-malonyltransferase (rxn05465_c0), EC 2.3.1.85, 2.3.1.86
   Malonyl-CoA + ACP → CoA + Malonyl-acyl-carrierprotein-  (cytosol)
   Genes: NZ_JAMGSI010000002_1_710

arsenate detoxification III
1. arsenite transporter via uniport (rxn05507_c0)
   Arsenite [cytosol] ⇌ Arsenite [extracellular space]
   Genes: NZ_JAMGSI010000001_1_284

L-glutamate biosynthesis V
1. L-Glutamate:ferredoxin oxidoreductase (transaminating) (rxn05760_c0), EC 1.4.7.1
   2 H+ + 2-Oxoglutarate + L-Glutamine + 2 Reducedferredoxin → 2 L-Glutamate + 2 Oxidizedferredoxin  (cytosol)
   Genes: NZ_JAMGSI010000002_1_1039

pyruvate fermentation to butanoate
1. pyruvate ferredoxin oxidoreductase (rxn05938_c0), EC 1.2.7.1
   H+ + CO2 + Acetyl-CoA + 2 Reducedferredoxin ⇌ Pyruvate + CoA + 2 Oxidizedferredoxin  (cytosol)

pyruvate fermentation to acetone
1. pyruvate ferredoxin oxidoreductase (rxn05938_c0), EC 1.2.7.1
   H+ + CO2 + Acetyl-CoA + 2 Reducedferredoxin ⇌ Pyruvate + CoA + 2 Oxidizedferredoxin  (cytosol)

pyruvate fermentation to hexanol (engineered)
1. pyruvate ferredoxin oxidoreductase (rxn05938_c0), EC 1.2.7.1
   H+ + CO2 + Acetyl-CoA + 2 Reducedferredoxin ⇌ Pyruvate + CoA + 2 Oxidizedferredoxin  (cytosol)

isopropanol biosynthesis (engineered)
1. pyruvate ferredoxin oxidoreductase (rxn05938_c0), EC 1.2.7.1
   H+ + CO2 + Acetyl-CoA + 2 Reducedferredoxin ⇌ Pyruvate + CoA + 2 Oxidizedferredoxin  (cytosol)

PWY-8189
1. pyruvate ferredoxin oxidoreductase (rxn05938_c0), EC 1.2.7.1
   H+ + CO2 + Acetyl-CoA + 2 Reducedferredoxin ⇌ Pyruvate + CoA + 2 Oxidizedferredoxin  (cytosol)

PWY-8275
1. pyruvate ferredoxin oxidoreductase (rxn05938_c0), EC 1.2.7.1
   H+ + CO2 + Acetyl-CoA + 2 Reducedferredoxin ⇌ Pyruvate + CoA + 2 Oxidizedferredoxin  (cytosol)

lactate fermentation to acetate, CO2 and hydrogen (Desulfovibrionales)
1. pyruvate ferredoxin oxidoreductase (rxn05938_c0), EC 1.2.7.1
   H+ + CO2 + Acetyl-CoA + 2 Reducedferredoxin ⇌ Pyruvate + CoA + 2 Oxidizedferredoxin  (cytosol)
2. Hydrogen:ferricytochrome-c3 oxidoreductase (rxn06557_c0), EC 1.12.2.1
   H2 + 2 Ferricytochrome c3 → 2 H+ + 2 Ferrocytochrome c3  (cytosol)
   Genes: NZ_JAMGSI010000001_1_1152 and NZ_JAMGSI010000001_1_1153

PYR-ACCOA-FROX
1. pyruvate ferredoxin oxidoreductase (rxn05938_c0), EC 1.2.7.1
   H+ + CO2 + Acetyl-CoA + 2 Reducedferredoxin ⇌ Pyruvate + CoA + 2 Oxidizedferredoxin  (cytosol)

very long chain fatty acid biosynthesis I
1. (3R)-3-Hydroxyacyl-CoA:NADP+ oxidoreductase (rxn06038_c0), EC 1.1.1.36
   NADP + (R)-3-Hydroxyacyl-CoA ⇌ H+ + NADPH + 3-Oxoacyl-CoA  (cytosol)
   Genes: NZ_JAMGSI010000002_1_277

L-selenocysteine biosynthesis I (bacteria)
1. L-Serine:tRNA(Ser) ligase (AMP-forming) (rxn06446_c0), EC 6.1.1.11
   ATP + L-Serine + tRNA(Ser) ⇌ PPi + 2 H+ + AMP + L-Seryl-tRNA(Ser)  (cytosol)
   Genes: NZ_JAMGSI010000001_1_1139

queuosine biosynthesis
1. tRNA-guanine:queuine tRNA-ribosyltransferase (rxn06485_c0), EC 2.4.2.29
   Base Q + tRNA guanine ⇌ H+ + Guanine + tRNA queuine  (cytosol)
   Genes: NZ_JAMGSI010000003_1_73

queuosine biosynthesis II (queuine salvage)
1. tRNA-guanine:queuine tRNA-ribosyltransferase (rxn06485_c0), EC 2.4.2.29
   Base Q + tRNA guanine ⇌ H+ + Guanine + tRNA queuine  (cytosol)
   Genes: NZ_JAMGSI010000003_1_73

queuosine biosynthesis III (queuosine salvage)
1. tRNA-guanine:queuine tRNA-ribosyltransferase (rxn06485_c0), EC 2.4.2.29
   Base Q + tRNA guanine ⇌ H+ + Guanine + tRNA queuine  (cytosol)
   Genes: NZ_JAMGSI010000003_1_73

4-amino-2-methyl-5-diphosphomethylpyrimidine biosynthesis
1. 4-amino-2-methyl-5-phosphomethylpyrimidine synthetase (rxn08131_c0), EC 4.1.99.17
   H2O + NAD + AIR → 4 H+ + NADH + 2 Formate + 4-Amino-5-phosphomethyl-2-methylpyrimidine  (cytosol)
   Genes: NZ_JAMGSI010000001_1_1005
2. thiC (gene name) (rxn20643_c0), EC 4.1.99.17
   S-Adenosyl-L-methionine + AIR → 2 H+ + L-Methionine + Formate + 5'-Deoxyadenosine + 4-Amino-5-phosphomethyl-2-methylpyrimidine + CO  (cytosol)
   Genes: NZ_JAMGSI010000001_1_1005

creatinine degradation III
1. beta-ketoacyl-ACP synthase (2) (rxn08766_c0), EC 2.3.1.180
   H+ + Acetyl-CoA + Malonyl-acyl-carrierprotein- → CO2 + CoA + Acetoacetyl-ACP  (cytosol)
   Genes: NZ_JAMGSI010000002_1_710

malonate degradation I (biotin-independent)
1. malonyl-[acyl-carrier-protein] carboxy-lyase (rxn08861_c0), EC 2.3.1.-, 2.3.1.41, 4.1.1.-
   H+ + Malonyl-acyl-carrierprotein- → CO2 + Acetyl-ACP  (cytosol)

pyruvate to cytochrome bo oxidase electron transfer
1. pyruvic (cytochrome b1) dehydrogenase (rxn09167_c0), EC 1.2.5.1
   H2O + Pyruvate + Ubiquinone-8 → CO2 + Acetate + Ubiquinol-8  (cytosol)
   Genes: NZ_JAMGSI010000003_1_2

pyruvate to cytochrome bd oxidase electron transfer
1. pyruvic (cytochrome b1) dehydrogenase (rxn09167_c0), EC 1.2.5.1
   H2O + Pyruvate + Ubiquinone-8 → CO2 + Acetate + Ubiquinol-8  (cytosol)
   Genes: NZ_JAMGSI010000003_1_2
2. ubiquinol oxidase (rxn12494_c0), EC 7.1.1.7
   4 H+ [cytosol] + O2 [cytosol] + 2 Ubiquinol-8 [cytosol] → 2 H2O [cytosol] + 4 H+ [extracellular space] + 2 Ubiquinone-8 [cytosol]
   Genes: NZ_JAMGSI010000001_1_512 and NZ_JAMGSI010000001_1_513

acetoin degradation
1. acetyl-CoA:acetoin O-acetyltransferase (rxn09953_c0), EC 2.3.1.190
   NAD + CoA + ACTN → H+ + NADH + Acetyl-CoA + Acetaldehyde  (cytosol)
   Genes: NZ_JAMGSI010000002_1_395

L-malate degradation I
1. malolactic enzyme (rxn11132_c0), EC 4.1.1.101
   H+ + L-Malate → CO2 + L-Lactate  (cytosol)
   Genes: NZ_JAMGSI010000001_1_1129

cis-genanyl-CoA degradation
1. geranoyl-CoA:carbon-dioxide ligase (ADP-forming) (rxn11569_c0), EC 6.4.1.5
   ATP + H2CO3 + Geranoyl-CoA ⇌ Phosphate + H+ + ADP + Isohexenyl-glutaconyl-CoA  (cytosol)
   Genes: NZ_JAMGSI010000001_1_13

NADH to cytochrome bd oxidase electron transfer I
1. ubiquinol oxidase (rxn12494_c0), EC 7.1.1.7
   4 H+ [cytosol] + O2 [cytosol] + 2 Ubiquinol-8 [cytosol] → 2 H2O [cytosol] + 4 H+ [extracellular space] + 2 Ubiquinone-8 [cytosol]
   Genes: NZ_JAMGSI010000001_1_512 and NZ_JAMGSI010000001_1_513

NADH to cytochrome bd oxidase electron transfer II
1. ubiquinol oxidase (rxn12494_c0), EC 7.1.1.7
   4 H+ [cytosol] + O2 [cytosol] + 2 Ubiquinol-8 [cytosol] → 2 H2O [cytosol] + 4 H+ [extracellular space] + 2 Ubiquinone-8 [cytosol]
   Genes: NZ_JAMGSI010000001_1_512 and NZ_JAMGSI010000001_1_513

phenazine-1-carboxylate biosynthesis
1. phenazine-1-carboxylic acid synthesis, step 2 (rxn13823_c0), EC 1.1.1.399
   H2O + 2-amino-2-deoxyisochorismic acid → H+ + Pyruvate + trans-2,3-dihydro-3-hydroxyanthranilic acid  (cytosol)
   Genes: NZ_JAMGSI010000002_1_623

validamycin biosynthesis
1. phenazine-1-carboxylic acid synthesis, step 2 (rxn13823_c0), EC 1.1.1.399
   H2O + 2-amino-2-deoxyisochorismic acid → H+ + Pyruvate + trans-2,3-dihydro-3-hydroxyanthranilic acid  (cytosol)
   Genes: NZ_JAMGSI010000002_1_623

L-rhamnose degradation III
1. phenazine-1-carboxylic acid synthesis, step 2 (rxn13823_c0), EC 1.1.1.399
   H2O + 2-amino-2-deoxyisochorismic acid → H+ + Pyruvate + trans-2,3-dihydro-3-hydroxyanthranilic acid  (cytosol)
   Genes: NZ_JAMGSI010000002_1_623

2-methylpropene degradation
1. phenazine-1-carboxylic acid synthesis, step 2 (rxn13823_c0), EC 1.1.1.399
   H2O + 2-amino-2-deoxyisochorismic acid → H+ + Pyruvate + trans-2,3-dihydro-3-hydroxyanthranilic acid  (cytosol)
   Genes: NZ_JAMGSI010000002_1_623

methyl tert-butyl ether degradation
1. phenazine-1-carboxylic acid synthesis, step 2 (rxn13823_c0), EC 1.1.1.399
   H2O + 2-amino-2-deoxyisochorismic acid → H+ + Pyruvate + trans-2,3-dihydro-3-hydroxyanthranilic acid  (cytosol)
   Genes: NZ_JAMGSI010000002_1_623

D-threitol degradation
1. phenazine-1-carboxylic acid synthesis, step 2 (rxn13823_c0), EC 1.1.1.399
   H2O + 2-amino-2-deoxyisochorismic acid → H+ + Pyruvate + trans-2,3-dihydro-3-hydroxyanthranilic acid  (cytosol)
   Genes: NZ_JAMGSI010000002_1_623

L-threitol degradation
1. phenazine-1-carboxylic acid synthesis, step 2 (rxn13823_c0), EC 1.1.1.399
   H2O + 2-amino-2-deoxyisochorismic acid → H+ + Pyruvate + trans-2,3-dihydro-3-hydroxyanthranilic acid  (cytosol)
   Genes: NZ_JAMGSI010000002_1_623

erythritol degradation II
1. phenazine-1-carboxylic acid synthesis, step 2 (rxn13823_c0), EC 1.1.1.399
   H2O + 2-amino-2-deoxyisochorismic acid → H+ + Pyruvate + trans-2,3-dihydro-3-hydroxyanthranilic acid  (cytosol)
   Genes: NZ_JAMGSI010000002_1_623

erythritol degradation I
1. phenazine-1-carboxylic acid synthesis, step 2 (rxn13823_c0), EC 1.1.1.399
   H2O + 2-amino-2-deoxyisochorismic acid → H+ + Pyruvate + trans-2,3-dihydro-3-hydroxyanthranilic acid  (cytosol)
   Genes: NZ_JAMGSI010000002_1_623

D-apionate degradation II (RLP decarboxylase)
1. phenazine-1-carboxylic acid synthesis, step 2 (rxn13823_c0), EC 1.1.1.399
   H2O + 2-amino-2-deoxyisochorismic acid → H+ + Pyruvate + trans-2,3-dihydro-3-hydroxyanthranilic acid  (cytosol)
   Genes: NZ_JAMGSI010000002_1_623

D-apionate degradation I (xylose isomerase family decarboxylase)
1. phenazine-1-carboxylic acid synthesis, step 2 (rxn13823_c0), EC 1.1.1.399
   H2O + 2-amino-2-deoxyisochorismic acid → H+ + Pyruvate + trans-2,3-dihydro-3-hydroxyanthranilic acid  (cytosol)
   Genes: NZ_JAMGSI010000002_1_623

diazepinomicin biosynthesis
1. phenazine-1-carboxylic acid synthesis, step 2 (rxn13823_c0), EC 1.1.1.399
   H2O + 2-amino-2-deoxyisochorismic acid → H+ + Pyruvate + trans-2,3-dihydro-3-hydroxyanthranilic acid  (cytosol)
   Genes: NZ_JAMGSI010000002_1_623

L-ascorbate biosynthesis VI (engineered pathway)
1. 2-dehydro-L-idonate:NADP+ 5-oxidoreductase (rxn14063_c0), EC 1.1.1.346
   NADP + L-Sorbosonate ⇌ H+ + NADPH + 2,5-diketo-D-gluconate  (cytosol)
   Genes: NZ_JAMGSI010000001_1_1048 or NZ_JAMGSI010000002_1_384

putrescine degradation V
1. putrescine:pyruvate aminotransferase (rxn14077_c0), EC 2.6.1.113
   Pyruvate + Putrescine ⇌ L-Alanine + 4-Aminobutanal  (cytosol)
   Genes: NZ_JAMGSI010000002_1_899

D-galacturonate degradation I
1. D-4-Hydroxy-2-oxoglutarate glyoxylate-lyase (rxn15044_c0), EC 4.1.1.112
   (2R)-2-hydroxy-4-oxopentanedioate ⇌ Pyruvate + Glyoxalate  (cytosol)
   Genes: NZ_JAMGSI010000001_1_748 or NZ_JAMGSI010000001_1_9

4-deoxy-L-threo-hex-4-enopyranuronate degradation
1. D-4-Hydroxy-2-oxoglutarate glyoxylate-lyase (rxn15044_c0), EC 4.1.1.112
   (2R)-2-hydroxy-4-oxopentanedioate ⇌ Pyruvate + Glyoxalate  (cytosol)
   Genes: NZ_JAMGSI010000001_1_748 or NZ_JAMGSI010000001_1_9

D-glucosaminate degradation
1. D-4-Hydroxy-2-oxoglutarate glyoxylate-lyase (rxn15044_c0), EC 4.1.1.112
   (2R)-2-hydroxy-4-oxopentanedioate ⇌ Pyruvate + Glyoxalate  (cytosol)
   Genes: NZ_JAMGSI010000001_1_748 or NZ_JAMGSI010000001_1_9

3,6-anhydro-alpha-L-galactopyranose degradation
1. D-4-Hydroxy-2-oxoglutarate glyoxylate-lyase (rxn15044_c0), EC 4.1.1.112
   (2R)-2-hydroxy-4-oxopentanedioate ⇌ Pyruvate + Glyoxalate  (cytosol)
   Genes: NZ_JAMGSI010000001_1_748 or NZ_JAMGSI010000001_1_9

acetate formation from acetyl-CoA (succinate)
1. RXN-8807 (rxn25164_c0), EC 2.8.3.18
   Acetyl-CoA + Succinate ⇌ Acetate + Succinyl-CoA  (cytosol)
   Genes: NZ_JAMGSI010000001_1_7

succinate fermentation to butanoate
1. RXN-8807 (rxn25164_c0), EC 2.8.3.18
   Acetyl-CoA + Succinate ⇌ Acetate + Succinyl-CoA  (cytosol)
   Genes: NZ_JAMGSI010000001_1_7

molybdopterin biosynthesis
1. RXN-9787 (rxn25837_c0), EC 2.8.1.7
   L-Cysteine + a [ThiI sulfur-carrier protein]-L-cysteine → L-Alanine + a ThiI persulfide  (cytosol)
   Genes: NZ_JAMGSI010000001_1_24 or NZ_JAMGSI010000002_1_922
2. RXN-9788 (rxn25838_c0), EC 2.8.1.7
   2 Reducedferredoxin + a ThiI persulfide + Adenylated-ThiS-Proteins → AMP + 2 Oxidizedferredoxin + a [ThiI sulfur-carrier protein]-L-cysteine + C-terminal Gly-NH-CH(2)-C(O)SH residue  (cytosol)
   Genes: NZ_JAMGSI010000001_1_24 or NZ_JAMGSI010000002_1_922

[2Fe-2S] iron-sulfur cluster biosynthesis
1. RXN-9787 (rxn25837_c0), EC 2.8.1.7
   L-Cysteine + a [ThiI sulfur-carrier protein]-L-cysteine → L-Alanine + a ThiI persulfide  (cytosol)
   Genes: NZ_JAMGSI010000001_1_24 or NZ_JAMGSI010000002_1_922
2. RXN-9788 (rxn25838_c0), EC 2.8.1.7
   2 Reducedferredoxin + a ThiI persulfide + Adenylated-ThiS-Proteins → AMP + 2 Oxidizedferredoxin + a [ThiI sulfur-carrier protein]-L-cysteine + C-terminal Gly-NH-CH(2)-C(O)SH residue  (cytosol)
   Genes: NZ_JAMGSI010000001_1_24 or NZ_JAMGSI010000002_1_922

tRNA-uridine 2-thiolation and selenation (bacteria)
1. RXN-9787 (rxn25837_c0), EC 2.8.1.7
   L-Cysteine + a [ThiI sulfur-carrier protein]-L-cysteine → L-Alanine + a ThiI persulfide  (cytosol)
   Genes: NZ_JAMGSI010000001_1_24 or NZ_JAMGSI010000002_1_922
2. RXN-9788 (rxn25838_c0), EC 2.8.1.7
   2 Reducedferredoxin + a ThiI persulfide + Adenylated-ThiS-Proteins → AMP + 2 Oxidizedferredoxin + a [ThiI sulfur-carrier protein]-L-cysteine + C-terminal Gly-NH-CH(2)-C(O)SH residue  (cytosol)
   Genes: NZ_JAMGSI010000001_1_24 or NZ_JAMGSI010000002_1_922

bis(guanylyl molybdopterin) cofactor sulfurylation
1. RXN-9787 (rxn25837_c0), EC 2.8.1.7
   L-Cysteine + a [ThiI sulfur-carrier protein]-L-cysteine → L-Alanine + a ThiI persulfide  (cytosol)
   Genes: NZ_JAMGSI010000001_1_24 or NZ_JAMGSI010000002_1_922
2. RXN-9788 (rxn25838_c0), EC 2.8.1.7
   2 Reducedferredoxin + a ThiI persulfide + Adenylated-ThiS-Proteins → AMP + 2 Oxidizedferredoxin + a [ThiI sulfur-carrier protein]-L-cysteine + C-terminal Gly-NH-CH(2)-C(O)SH residue  (cytosol)
   Genes: NZ_JAMGSI010000001_1_24 or NZ_JAMGSI010000002_1_922

cytidylyl molybdenum cofactor sulfurylation
1. RXN-9787 (rxn25837_c0), EC 2.8.1.7
   L-Cysteine + a [ThiI sulfur-carrier protein]-L-cysteine → L-Alanine + a ThiI persulfide  (cytosol)
   Genes: NZ_JAMGSI010000001_1_24 or NZ_JAMGSI010000002_1_922
2. RXN-9788 (rxn25838_c0), EC 2.8.1.7
   2 Reducedferredoxin + a ThiI persulfide + Adenylated-ThiS-Proteins → AMP + 2 Oxidizedferredoxin + a [ThiI sulfur-carrier protein]-L-cysteine + C-terminal Gly-NH-CH(2)-C(O)SH residue  (cytosol)
   Genes: NZ_JAMGSI010000001_1_24 or NZ_JAMGSI010000002_1_922

L-alanine biosynthesis III
1. RXN-9787 (rxn25837_c0), EC 2.8.1.7
   L-Cysteine + a [ThiI sulfur-carrier protein]-L-cysteine → L-Alanine + a ThiI persulfide  (cytosol)
   Genes: NZ_JAMGSI010000001_1_24 or NZ_JAMGSI010000002_1_922
2. RXN-9788 (rxn25838_c0), EC 2.8.1.7
   2 Reducedferredoxin + a ThiI persulfide + Adenylated-ThiS-Proteins → AMP + 2 Oxidizedferredoxin + a [ThiI sulfur-carrier protein]-L-cysteine + C-terminal Gly-NH-CH(2)-C(O)SH residue  (cytosol)
   Genes: NZ_JAMGSI010000001_1_24 or NZ_JAMGSI010000002_1_922

5,6-dimethylbenzimidazole biosynthesis II (anaerobic)
1. 5-hydroxybenzimidazole synthase (rxn41668_c0), EC 4.1.99.23
   S-Adenosyl-L-methionine + NADH + AIR → Phosphate + H+ + NH3 + NAD + L-Methionine + Formate + 5'-Deoxyadenosine + 5-hydroxybenzimidazole  (cytosol)
   Genes: NZ_JAMGSI010000001_1_1005

PWY-8095
1. 5-hydroxybenzimidazole synthase (rxn41668_c0), EC 4.1.99.23
   S-Adenosyl-L-methionine + NADH + AIR → Phosphate + H+ + NH3 + NAD + L-Methionine + Formate + 5'-Deoxyadenosine + 5-hydroxybenzimidazole  (cytosol)
   Genes: NZ_JAMGSI010000001_1_1005

PWY-8096
1. 5-hydroxybenzimidazole synthase (rxn41668_c0), EC 4.1.99.23
   S-Adenosyl-L-methionine + NADH + AIR → Phosphate + H+ + NH3 + NAD + L-Methionine + Formate + 5'-Deoxyadenosine + 5-hydroxybenzimidazole  (cytosol)
   Genes: NZ_JAMGSI010000001_1_1005

PWY-8097
1. 5-hydroxybenzimidazole synthase (rxn41668_c0), EC 4.1.99.23
   S-Adenosyl-L-methionine + NADH + AIR → Phosphate + H+ + NH3 + NAD + L-Methionine + Formate + 5'-Deoxyadenosine + 5-hydroxybenzimidazole  (cytosol)
   Genes: NZ_JAMGSI010000001_1_1005

PWY-8431
1. 2-iminopropanoate deaminase (rxn44493_c0), EC 3.5.99.10
   H2O + 2-iminiopropanoate → Pyruvate + NH3  (cytosol)

D-serine degradation
1. 2-iminopropanoate deaminase (rxn44493_c0), EC 3.5.99.10
   H2O + 2-iminiopropanoate → Pyruvate + NH3  (cytosol)